filtered-Reactions.tbl (DriesClose/Validation-PaRMMoSaHN): PWY-8017-2
Organism: an organism or community that the file does not name
11 reactions and 17 genes.

1. L-Tryptophan:2-oxoglutarate aminotransferase (rxn00483_c0), EC 2.6.1.1, 2.6.1.57, 2.6.1.27
   2-Oxoglutarate + L-Tryptophan ⇌ L-Glutamate + Indolepyruvate  (cytosol)
   Genes: NOEMGP_12130 or NOEMGP_22015

2. 5-Hydroxy-L-tryptophan:2-oxoglutarate aminotransferase (rxn01947_c0), EC 2.6.1.1, 2.6.1.57, 2.6.1.27
   2-Oxoglutarate + 5-Hydroxy-L-tryptophan ⇌ L-Glutamate + 5-Hydroxyindolepyruvate  (cytosol)
   Genes: NOEMGP_12130 or NOEMGP_22015

3. (E)-cinnamoyl-CoA:(R)-phenyllactate CoA-transferase (rxn07603_c0), EC 2.8.3.17
   H+ + PLCT + Cinnamoyl-CoA → (E)-Cinnamate + (R)-Phenyllactyl-CoA  (cytosol)
   Genes: NOEMGP_09950 or NOEMGP_15030

4. 3-(aryl)acrylate reductase (rxn40746_c0), EC 1.3.8.15
   (E)-Cinnamate + ETF-Reduced → H+ + ETF-Oxidized + Phenylpropanoate  (cytosol)
   Genes: NOEMGP_08315 or NOEMGP_09935 or NOEMGP_10630 or NOEMGP_10690 or NOEMGP_13935

5. (R)-3-(aryl)lactoyl-CoA dehydratase (rxn43002_c0), EC 4.2.1.175
   (R)-Phenyllactyl-CoA → H+ + H2O + Cinnamoyl-CoA  (cytosol)
   Genes: (NOEMGP_09940 or NOEMGP_14200 or NOEMGP_15020 or NOEMGP_18340) and (NOEMGP_09945 or NOEMGP_14195 or NOEMGP_15025 or NOEMGP_18335)

6. (R)-3-(aryl)lactoyl-CoA dehydratase (rxn40939_c0), EC 4.2.1.175
   (R)-3-(indol-3-yl)lactoyl-CoA → H2O + (E)-3-(indol-3-yl)acryloyl-CoA  (cytosol)
   Genes: (NOEMGP_09940 or NOEMGP_14200 or NOEMGP_15020 or NOEMGP_18340) and (NOEMGP_09945 or NOEMGP_14195 or NOEMGP_15025 or NOEMGP_18335)

7. 3-(aryl)acryloyl-CoA:(R)-3-(aryl)lactate CoA-transferase (rxn43343_c0), EC 2.8.3.17
   (E)-3-(indol-3-yl)acryloyl-CoA + Indolelactate ⇌ (R)-3-(indol-3-yl)lactoyl-CoA + (2E)-3-(1H-indol-3-yl)prop-2-enoate  (cytosol)
   Genes: NOEMGP_09950 or NOEMGP_15030

8. 3-(aryl)acrylate reductase (rxn45361_c0), EC 1.3.8.15
   ETF-Reduced + (2E)-3-(1H-indol-3-yl)prop-2-enoate → H+ + ETF-Oxidized + 3-(1H-indol-3-yl)propanoate  (cytosol)
   Genes: NOEMGP_08315 or NOEMGP_09935 or NOEMGP_10630 or NOEMGP_10690 or NOEMGP_13935

9. (R)-3-(aryl)lactoyl-CoA dehydratase (rxn44705_c0), EC 4.2.1.175
   (2R)-2-hydroxy-3-(4-hydroxyphenyl)propanoyl-CoA → H2O + 4-Coumaroyl-CoA  (cytosol)
   Genes: (NOEMGP_09940 or NOEMGP_14200 or NOEMGP_15020 or NOEMGP_18340) and (NOEMGP_09945 or NOEMGP_14195 or NOEMGP_15025 or NOEMGP_18335)

10. 3-(aryl)acryloyl-CoA:(R)-3-(aryl)lactate CoA-transferase (rxn46948_c0), EC 2.8.3.17
   4-Coumaroyl-CoA + (R)-3-(4-Hydroxyphenyl)lactate ⇌ 4-Coumarate + (2R)-2-hydroxy-3-(4-hydroxyphenyl)propanoyl-CoA  (cytosol)
   Genes: NOEMGP_09950 or NOEMGP_15030

11. 3-(aryl)acrylate reductase (rxn46031_c0), EC 1.3.8.15
   4-Coumarate + ETF-Reduced → H+ + ETF-Oxidized + Phloretate  (cytosol)
   Genes: NOEMGP_08315 or NOEMGP_09935 or NOEMGP_10630 or NOEMGP_10690 or NOEMGP_13935

Genes: NOEMGP_12130, NOEMGP_22015, NOEMGP_09950, NOEMGP_15030, NOEMGP_08315, NOEMGP_09935, NOEMGP_10630, NOEMGP_10690, NOEMGP_13935, NOEMGP_09940, NOEMGP_14200, NOEMGP_15020, NOEMGP_18340, NOEMGP_09945, NOEMGP_14195, NOEMGP_15025, NOEMGP_18335